Pyrimidine synthesis in Salmonella enterica subsp enterica serovar Newport str CVM 22513
Subsystem of AGORA2 Salmonella enterica subsp enterica serovar Newport str CVM 22513, a genome-scale metabolic model of Salmonella enterica subsp enterica serovar Newport str CVM 22513, version 2.01. It holds 23 reactions and 22 genes.

- 2 ATP + L-glutamine + Water + Bicarbonate => 2 ADP + Carbamoyl phosphate + L-glutamate + 2 proton + hydrogenphosphate in the cytosol. Carbamoyl-Phosphate Synthase (Glutamine-Hydrolysing) (EC 6.3.5.5), encoded by 796732.3.342_4.peg or 796732.3.343_1.peg. Rhea 18636; KEGG R00575; MetaNetX MNXR96485.
- L-aspartate + Carbamoyl phosphate => N-Carbamoyl-L-aspartate + proton + hydrogenphosphate in the cytosol. aspartate carbamoyltransferase (EC 2.1.3.2), encoded by 796732.3.2103_5.peg. Rhea 20016; KEGG R01397; MetaNetX MNXR96080.
- (S)-dihydroorotate + Water <=> N-Carbamoyl-L-aspartate + proton in the cytosol. Dihydroorotase (EC 3.5.2.3), encoded by 796732.3.3197_6.peg. Rhea 24299; KEGG R01993; MetaNetX MNXR97428.
- ATP + L-glutamine + Water + UTP => ADP + CTP + L-glutamate + 2 proton + hydrogenphosphate in the cytosol. CTP Synthase (Glutamine) (EC 6.3.4.2), encoded by 796732.3.549_19.peg. Rhea 26429; KEGG R00573; MetaNetX MNXR96945.
- (S)-dihydroorotate + Ubiquinone-8 => Orotate + Ubiquinol-8 in the cytosol. dihydoorotic acid dehydrogenase (quinone8) (EC 1.3.5.2), encoded by 796732.3.3039_12.peg. MetaNetX MNXR68704.
- Orotate + 5-Phospho-alpha-D-ribose 1-diphosphate => Orotidine 5-phosphate + Diphosphate in the cytosol. Orotidine-5-phosphate pyrophosphate phosphoribosyltransferase (EC 2.4.2.10), encoded by 796732.3.1365_13.peg. MetaNetX MNXR69599.
- proton + Orotidine 5-phosphate => Carbon dioxide + UMP in the cytosol. Orotidine-5-Phosphate Decarboxylase (EC 4.1.1.23), encoded by 796732.3.3757_14.peg. Rhea 11599; KEGG R00965; MetaNetX MNXR102190.
- (S)-dihydroorotate + Menaquinone 8 => Menaquinol 8 + Orotate in the cytosol. dihydroorotic acid (menaquinone-8) (EC 1.3.5.2), encoded by 796732.3.3039_12.peg. MetaNetX MNXR26702.
- ATP + Uridine => ADP + proton + UMP in the cytosol. Uridine Kinase (ATP:Uridine) (EC 2.7.1.213, 2.7.1.48), encoded by SEEN513_RS05345 or WP_000132080.1 or (WP_001670246.1 or SEEN513_RS01030). KEGG R00964; MetaNetX MNXR105162.
- Cytidine + dCTP => CMP + dCDP + proton in the cytosol. cytidine kinase (dCTP:Cytidine) (EC 2.7.1.48), encoded by SEEN513_RS05345 or (WP_001670246.1 or SEEN513_RS01030). MetaNetX MNXR73903.
- Cytidine + dUTP => CMP + dUDP + proton in the cytosol. cytidine kinase (dUTP:Cytidine) (EC 2.7.1.48), encoded by SEEN513_RS05345 or (WP_001670246.1 or SEEN513_RS01030). MetaNetX MNXR73904.
- Cytidine + dATP => CMP + dADP + proton in the cytosol. cytidine kinase (dATP:Cytidine) (EC 2.7.1.48), encoded by SEEN513_RS05345 or (SEEN513_RS01030 or WP_001670246.1). MetaNetX MNXR59265.
- Cytidine + dGTP => CMP + dGDP + proton in the cytosol. cytidine kinase (dGTP:Cytidine) (EC 2.7.1.48), encoded by SEEN513_RS05345 or (WP_001670246.1 or SEEN513_RS01030). MetaNetX MNXR73843.
- Cytidine + dTTP => CMP + dTDP + proton in the cytosol. cytidine kinase (dTTP:Cytidine) (EC 2.7.1.48), encoded by SEEN513_RS05345 or (WP_001670246.1 or SEEN513_RS01030). MetaNetX MNXR73844.
- GTP + Uridine => GDP + proton + UMP in the cytosol. uridine kinase (GTP:Uridine) (EC 2.7.1.48), encoded by SEEN513_RS05345 or WP_000132080.1 or (SEEN513_RS01030 or WP_001670246.1). KEGG R00968; MetaNetX MNXR105163.
- ITP(3-) + Uridine => proton + IDP(3-) + UMP in the cytosol. uridine kinase (ITP:Uridine) (EC 2.7.1.48), encoded by SEEN513_RS05345 or WP_000132080.1 or (WP_001670246.1 or SEEN513_RS01030). KEGG R00970; MetaNetX MNXR105164.
- Uridine + UTP => proton + UDP + UMP in the cytosol. uridine kinase (UTP:Uridine) (EC 2.7.1.48), encoded by SEEN513_RS05345 or (WP_001670246.1 or SEEN513_RS01030). MetaNetX MNXR73712.
- dCTP + Uridine => dCDP + proton + UMP in the cytosol. uridine kinase (dCTP:Uridine) (EC 2.7.1.48), encoded by SEEN513_RS05345 or (SEEN513_RS01030 or WP_001670246.1). MetaNetX MNXR73895.
- dUTP + Uridine => dUDP + proton + UMP in the cytosol. uridine kinase (dUTP:Uridine) (EC 2.7.1.48), encoded by SEEN513_RS05345 or (SEEN513_RS01030 or WP_001670246.1). MetaNetX MNXR73896.
- dATP + Uridine => dADP + proton + UMP in the cytosol. uridine kinase (dATP:Uridine) (EC 2.7.1.48), encoded by SEEN513_RS05345 or (WP_001670246.1 or SEEN513_RS01030). MetaNetX MNXR59266.
- dGTP + Uridine => dGDP + proton + UMP in the cytosol. uridine kinase (dGTP:Uridine) (EC 2.7.1.48), encoded by SEEN513_RS05345 or (SEEN513_RS01030 or WP_001670246.1). MetaNetX MNXR73814.
- dTTP + Uridine => dTDP + proton + UMP in the cytosol. uridine kinase (dTTP:Uridine) (EC 2.7.1.48), encoded by SEEN513_RS05345 or (SEEN513_RS01030 or WP_001670246.1). MetaNetX MNXR73845.
- alpha-D-Ribose 5-phosphate + uracil <=> Water + Pseudouridine 5-phosphate in the cytosol. yUMP synthetase (EC 4.2.1.70), encoded by (SEEN513_RS04090 and SEEN513_RS24005) or ((SEEN513_RS10520 or WP_000846319.1) and SEEN513_RS04805 and SEEN513_RS10265 and SEEN513_RS16515 and (SEEN513_RS02435 or WP_000079130.1) and SEEN513_RS07620). MetaNetX MNXR70083.

Genes: 796732.3.2103_5.peg, 796732.3.342_4.peg, 796732.3.343_1.peg, 796732.3.549_19.peg, 796732.3.3039_12.peg, 796732.3.3197_6.peg, 796732.3.3757_14.peg, 796732.3.1365_13.peg, SEEN513_RS05345, WP_000132080.1, WP_001670246.1, SEEN513_RS01030, SEEN513_RS04090, SEEN513_RS24005, SEEN513_RS10520, WP_000846319.1, SEEN513_RS04805, SEEN513_RS10265, SEEN513_RS16515, SEEN513_RS02435, WP_000079130.1, SEEN513_RS07620